AGORA2 Acinetobacter calcoaceticus TG19588: Nucleotide sugar metabolism
Organism: Acinetobacter calcoaceticus TG19588
5 reactions and 5 genes.

reaction | equation | compartment | EC | gene rule | PMID
AGPGT: GTP:alpha-D-glucose-1-phosphate guanylyltransferase | D-Glucose 1-phosphate + GTP + H+ -> GDP-glucose + Diphosphate | cytosol | - | B790_RS0102455 or kdsB [WP_005047453.1] | -
DDOGE: CDP-3,6-dideoxy-D-glucose 2-epimerase | CDP-3,6-dideoxy-D-glucose <-> CDP-3,6-dideoxy-D-mannose | cytosol | - | B790_RS0111245 or wecB [WP_005045895.1] | -
G1PAT: ADP:glucose-1-phosphate adenylyltransferase | ADP + D-Glucose 1-phosphate + H+ <-> ADP alpha-D-glucoside(2-) + phosphate | cytosol | - | cysN [WP_005048367.1] | -
G1PTT: Glucose-1-Phosphate Thymidylyltransferase | dTTP + D-Glucose 1-phosphate + H+ -> dTDP-glucose(2-) + Diphosphate | cytosol | 2.7.7.24 | - | -
TDPGDH: DTDPglucose 4, 6-Dehydratase | dTDP-glucose(2-) -> dTDP-4-dehydro-6-deoxy-alpha-D-glucose(2-) + H2O | cytosol | 4.2.1.46 | - | -

Genes: B790_RS0102455, kdsB, B790_RS0111245, wecB, cysN